Benzoate degradation in Pseudomonas stutzeri DSM 4166
Subsystem of AGORA2 Pseudomonas stutzeri DSM 4166, a genome-scale metabolic model of Pseudomonas stutzeri DSM 4166, version 2.01. It holds 10 reactions and 13 genes.
Reactions are grouped by the subsystem they have in other AGORA2 strains.

1. 2-Oxo-2,5-dihydrofuran-5-acetate delta3-delat2-isomerase (25K5O2AI), EC 5.3.3.4
   Muconolactone ⇌ 5-Oxo-4,5-dihydrofuran-2-acetate  (cytoplasm)
   Genes: g.3863.peg.529

2. 3-oxoadipate enol-lactone hydrolase (OXOAEL), EC 3.1.1.24
   5-Oxo-4,5-dihydrofuran-2-acetate + Water → 3-Oxoadipate + proton  (cytoplasm)
   Genes: g.3863.peg.781

3. protocatechuate 3,4-dioxygenase (34DCCBR), EC 1.13.11.3
   Protocatechuate + O2 → 3-Carboxy-cis,cis-muconate + 2 proton  (cytoplasm)
   Genes: g.3863.peg.748 or g.3863.peg.889

4. 2-Carboxy-2,5-dihydro-5-oxofuran-2-acetate lyase (decyclizing) (PCAB), EC 5.5.1.2
   2-Carboxy-2,5-dihydro-5-oxofuran-2-acetate ⇌ 3-Carboxy-cis,cis-muconate + proton  (cytoplasm)
   Genes: g.3863.peg.884

5. benzoate 1,2-dioxygenase (BZ12DOX), EC 1.14.12.10
   benzoate + proton + Nicotinamide adenine dinucleotide - reduced + O2 → cis-1,2-dihydroxycyclohexa-3,5-diene-1-carboxylate + Nicotinamide adenine dinucleotide  (cytoplasm)
   Genes: g.3863.peg.107 or g.3863.peg.983

6. 1,2-dihydrodihydroxybenzoate dehydrogenase (BZDIOLDH), EC 1.3.1.25
   cis-1,2-dihydroxycyclohexa-3,5-diene-1-carboxylate + Nicotinamide adenine dinucleotide → Catechol + Carbon dioxide + proton + Nicotinamide adenine dinucleotide - reduced  (cytoplasm)
   Genes: g.3863.peg.406

7. catechol 1,2-dioxygenase (CATDOX), EC 1.13.11.1
   Catechol + O2 → cis,cis-Muconate + proton  (cytoplasm)
   Genes: g.3863.peg.987 or g.3863.peg.987

8. muconate cycloisomerase (MUCCYCI), EC 5.5.1.1
   cis,cis-Muconate + proton ⇌ mucolactone  (cytoplasm)
   Genes: g.3863.peg.650

9. Benzoate 1,2-dioxygenase, NADP (BZ12DOXy), EC 1.14.12.10
   benzoate + proton + Nicotinamide adenine dinucleotide phosphate - reduced + O2 → cis-1,2-dihydroxycyclohexa-3,5-diene-1-carboxylate + Nicotinamide adenine dinucleotide phosphate  (cytoplasm)
   Genes: g.3863.peg.107 or g.3863.peg.983

10. 4-carboxymuconolactone decarboxylase (CMLDC), EC 4.1.1.44
   2-Carboxy-2,5-dihydro-5-oxofuran-2-acetate + proton → 5-Oxo-4,5-dihydrofuran-2-acetate + Carbon dioxide  (cytoplasm)
   Genes: g.3863.peg.2598 or g.3863.peg.931 or g.3863.peg.4192

Genes: g.3863.peg.529, g.3863.peg.748, g.3863.peg.889, g.3863.peg.107, g.3863.peg.983, g.3863.peg.406, g.3863.peg.987, g.3863.peg.2598, g.3863.peg.931, g.3863.peg.4192, g.3863.peg.650, g.3863.peg.781, g.3863.peg.884